One subsystem of AGORA2 Salmonella enterica subsp enterica serovar Enteritidis str 77 2659, a genome-scale metabolic model of Salmonella enterica subsp enterica serovar Enteritidis str 77 2659, version 2.01: 23 reactions and 17 genes.

reaction | equation | compartment | EC | gene rule | PMID
Carbamoyl-Phosphate Synthase (Glutamine-Hydrolysing) | 2 ATP + L-glutamine + H2O + Bicarbonate → 2 ADP + Carbamoyl phosphate + L-glutamate + 2 H+ + phosphate | cytosol | 6.3.5.5 | 926035.3.2061_4.peg or 926035.3.2062_1.peg | -
aspartate carbamoyltransferase | L-aspartate + Carbamoyl phosphate → N-Carbamoyl-L-aspartate + H+ + phosphate | cytosol | 2.1.3.2 | 926035.3.1155_5.peg | -
Dihydroorotase | (S)-dihydroorotate + H2O ⇌ N-Carbamoyl-L-aspartate + H+ | cytosol | 3.5.2.3 | 926035.3.3869_6.peg | -
CTP Synthase (Glutamine) | ATP + L-glutamine + H2O + UTP → ADP + CTP + L-glutamate + 2 H+ + phosphate | cytosol | 6.3.4.2 | 926035.3.2399_19.peg | -
dihydoorotic acid dehydrogenase (quinone8) | (S)-dihydroorotate + Ubiquinone-8 → Orotate + Ubiquinol-8 | cytosol | 1.3.5.2 | 926035.3.1472_12.peg | -
Orotidine-5-phosphate pyrophosphate phosphoribosyltransferase | Orotate + 5-Phospho-alpha-D-ribose 1-diphosphate → Orotidine 5-phosphate + Diphosphate | cytosol | 2.4.2.10 | 926035.3.3942_13.peg | -
Orotidine-5-Phosphate Decarboxylase | H+ + Orotidine 5-phosphate → CO2 + UMP | cytosol | 4.1.1.23 | 926035.3.828_14.peg | -
dihydroorotic acid (menaquinone-8) | (S)-dihydroorotate + Menaquinone 8 → Menaquinol 8 + Orotate | cytosol | 1.3.5.2 | 926035.3.1472_12.peg | -
Uridine Kinase (ATP:Uridine) | ATP + Uridine → ADP + H+ + UMP | cytosol | 2.7.1.213, 2.7.1.48 | SEEE2659_RS38540 | -
cytidine kinase (dCTP:Cytidine) | Cytidine + dCTP → CMP + dCDP + H+ | cytosol | 2.7.1.48 | SEEE2659_RS38540 | -
cytidine kinase (dUTP:Cytidine) | Cytidine + dUTP → CMP + dUDP + H+ | cytosol | 2.7.1.48 | SEEE2659_RS38540 | -
cytidine kinase (dATP:Cytidine) | Cytidine + dATP → CMP + dADP + H+ | cytosol | 2.7.1.48 | SEEE2659_RS38540 | -
cytidine kinase (dGTP:Cytidine) | Cytidine + dGTP → CMP + dGDP + H+ | cytosol | 2.7.1.48 | SEEE2659_RS38540 | -
cytidine kinase (dTTP:Cytidine) | Cytidine + dTTP → CMP + dTDP + H+ | cytosol | 2.7.1.48 | SEEE2659_RS38540 | -
uridine kinase (GTP:Uridine) | GTP + Uridine → GDP + H+ + UMP | cytosol | 2.7.1.48 | SEEE2659_RS38540 | -
uridine kinase (ITP:Uridine) | ITP(3-) + Uridine → H+ + IDP(3-) + UMP | cytosol | 2.7.1.48 | SEEE2659_RS38540 | -
uridine kinase (UTP:Uridine) | Uridine + UTP → H+ + UDP + UMP | cytosol | 2.7.1.48 | SEEE2659_RS38540 | -
uridine kinase (dCTP:Uridine) | dCTP + Uridine → dCDP + H+ + UMP | cytosol | 2.7.1.48 | SEEE2659_RS38540 | -
uridine kinase (dUTP:Uridine) | dUTP + Uridine → dUDP + H+ + UMP | cytosol | 2.7.1.48 | SEEE2659_RS38540 | -
uridine kinase (dATP:Uridine) | dATP + Uridine → dADP + H+ + UMP | cytosol | 2.7.1.48 | SEEE2659_RS38540 | -
uridine kinase (dGTP:Uridine) | dGTP + Uridine → dGDP + H+ + UMP | cytosol | 2.7.1.48 | SEEE2659_RS38540 | -
uridine kinase (dTTP:Uridine) | dTTP + Uridine → dTDP + H+ + UMP | cytosol | 2.7.1.48 | SEEE2659_RS38540 | -
yUMP synthetase | alpha-D-Ribose 5-phosphate + uracil ⇌ H2O + Pseudouridine 5-phosphate | cytosol | 4.2.1.70 | (SEEE2659_RS36590 and SEEE2659_RS40170) or (SEEE2659_RS33520 and SEEE2659_RS33300 and SEEE2659_RS39020 and SEEE2659_RS24820 and SEEE2659_RS41790 and SEEE2659_RS41540) | -

Subsystem: Pyrimidine synthesis